# Cardiolipin Biosynthesis CL(i-12:0/i-13:0/i-15:0/17:0) (SMP0382345)

Organism: Homo sapiens
Category: Metabolite Pathway / Metabolic

## Reactions among these elements
1. Dihydroxyacetone phosphate + NADH => Glycerol 3-phosphate + NAD; catalysed by Glycerol-3-phosphate dehydrogenase [NAD(+)], cytoplasmic (GPD1)
2. Isododecanoyl-CoA + Glycerol 3-phosphate => Coenzyme A + LysoPA(i-12:0/0:0); catalysed by Glycerol-3-phosphate acyltransferase (GPAM)
3. LysoPA(i-12:0/0:0) + Isotridecanoyl-CoA => PA(i-12:0/i-13:0) + Coenzyme A; catalysed by 1-Acyl-sn-glycerol-3-phosphate acyltransferase epsilon (AGPAT5)
4. Cytidine triphosphate + PA(i-12:0/i-13:0) => Pyrophosphate + CDP-DG(i-12:0/i-13:0); catalysed by Phosphatidate cytidylyltransferase 2 (CDS2)
5. CDP-DG(i-12:0/i-13:0) + Glycerol 3-phosphate => PGP(i-12:0/i-13:0) + Cytidine monophosphate; catalysed by CDP-diacylglycerol--glycerol-3-phosphate 3-phosphatidyltransferase, mitochondrial (PGS1)

## Proteins
Glycerol-3-phosphate dehydrogenase [NAD(+)], cytoplasmic (GPD1, P21695); 1-Acyl-sn-glycerol-3-phosphate acyltransferase epsilon (AGPAT5, Q9NUQ2); Phosphatidate cytidylyltransferase 2 (CDS2, O95674); CDP-diacylglycerol--glycerol-3-phosphate 3-phosphatidyltransferase, mitochondrial (PGS1, Q32NB8); Phosphatidylglycerophosphatase and protein-tyrosine phosphatase 1 (PTPMT1, Q8WUK0); Cardiolipin synthase (CRLS1, Q9UJA2); Glycerol-3-phosphate acyltransferase

## Genes in the diagram
GPAM

## Metabolites
CDP-DG(i-12:0/i-13:0); Coenzyme A; Cytidine monophosphate; Cytidine triphosphate; Dihydroxyacetone phosphate; Glycerol 3-phosphate; Hydrogen Ion; Isododecanoyl-CoA; Isotridecanoyl-CoA; LysoPA(i-12:0/0:0); NAD; NADH; PA(i-12:0/i-13:0); PG(16:0/16:0); PGP(i-12:0/i-13:0); Phosphate; Pyrophosphate; Water

## Description
Cardiolipin (CL) is an important component of the inner mitochondrial membrane where it constitutes about 20% of the total lipid composition. It is essential for the optimal function of numerous enzymes that are involved in mitochondrial energy metabolism (Wikipedia). Cardiolipin biosynthesis occurs mainly in the mitochondria, but there also exists an alternative synthesis route for CDP-diacylglycerol that takes place in the endoplasmic reticulum. This second route may supplement this pathway. All membrane-localized enzymes are coloured dark green in the image. First, dihydroxyacetone phosphate (or glycerone phosphate) from glycolysis is used by the cytosolic enzyme glycerol-3-phosphate dehydrogenase [NAD(+)] to synthesize sn-glycerol 3-phosphate. Second, the mitochondrial outer membrane enzyme glycerol-3-phosphate acyltransferase esterifies an acyl-group to the sn-1 position of sn-glycerol 3-phosphate to form 1-acyl-sn-glycerol 3-phosphate (lysophosphatidic acid or LPA). Third, the enzyme 1-acyl-sn-glycerol-3-phosphate acyltransferase converts LPA into phosphatidic acid (PA or 1,2-diacyl-sn-glycerol 3-phosphate) by esterifying an acyl-group to the sn-2 position of the glycerol backbone. PA is then transferred to the inner mitochondrial membrane to continue cardiolipin synthesis. Fourth, magnesium-dependent phosphatidate cytidylyltransferase catalyzes the conversion of PA into CDP-diacylglycerol. Fifth, CDP-diacylglycerol--glycerol-3-phosphate 3-phosphatidyltransferase synthesizes phosphatidylglycerophosphate (PGP). Sixth, phosphatidylglycerophosphatase and protein-tyrosine phosphatase dephosphorylates PGP to form phosphatidylglycerol (PG). Last, cardiolipin synthase catalyzes the synthesis of cardiolipin by transferring a phosphatidyl group from a second CDP-diacylglycerol to PG. It requires a divalent metal cation cofactor.

## References
PMID 16678169, PMID 21173190, PMID 22409430, PMID 18238778, PMID 16460752, PMID 24549054, PMID 7772607, PMID 14702039, PMID 17974005